1-butanol autotrophic biosynthesis (engineered) in Collinsella aerofaciens ATCC 25986
Subsystem of Generated by homology with MetaCyc database (JunGeng/Microbiota-D3), a genome-scale metabolic model of Collinsella aerofaciens ATCC 25986. It holds 4 reactions and 4 genes.

1. 2,3-bisphosphoglycerate-independent phosphoglycerate mutase;2,3-bisphosphoglycerate-dependent phosphoglycerate mutase;cofactor-independent phosphoglycerate mutase, EC 5.4.2.12
   2-phospho-D-glycerate <=> 3-phospho-D-glycerate  (system)
   Genes: gpmI
   Rhea 15904; KEGG R01518

2. phosphoglycerate kinase;3-phosphoglycerate kinase, EC 2.7.2.3
   ATP + 3-phospho-D-glycerate <=> ADP + 3-phospho-D-glyceroyl-phosphate  (system)
   Genes: GXM19_RS00310
   Rhea 14804; KEGG R01512

3. enolase;phosphoglycerate enolase;phosphopyruvate hydratase, EC 4.2.1.11
   2-phospho-D-glycerate <=> phosphoenolpyruvate + H2O  (system)
   Genes: eno
   Rhea 10167; KEGG R00658

4. pyruvate kinase, EC 2.7.1.40
   ADP + phosphoenolpyruvate + H+ => ATP + pyruvate  (system)
   Genes: pyk
   Rhea 18157; KEGG R00200